KBase model GCF_000183725.1: Inorganic Ion Transport and Metabolism
Organism: Sulfuricurvum kujiense DSM 16994
7 reactions and 12 genes.
The model file names no subsystems; reactions are grouped by the subsystem or pathway that their identifiers have in BiGG, VMH, KEGG or MetaCyc, so a group may be only a fragment of its pathway.

reaction | equation | compartment | EC | gene rule | PMID
rxn05625_c0: nitrite transport in via proton symport, reversible | H+ [extracellular space] + Nitrite [extracellular space] ⇌ H+ [cytosol] + Nitrite [cytosol] | several | - | SULKU_RS06930 | -
rxn05516_c0: Cadmium-translocating P-type ATPase | H2O [cytosol] + ATP [cytosol] + Cd2+ [cytosol] → ADP [cytosol] + Phosphate [cytosol] + H+ [cytosol] + Cd2+ [extracellular space] | several | 3.6.3.3, 3.6.3.46, 3.A.3.-.- | SULKU_RS08730 | -
rxn05555_c0: iron (II) transport via ABC system | H2O [cytosol] + ATP [cytosol] + Fe2+ [extracellular space] → ADP [cytosol] + Phosphate [cytosol] + H+ [cytosol] + Fe2+ [cytosol] | several | - | SULKU_RS02805 | -
rxn05145_c0: phosphate-transporting ATPase | H2O [cytosol] + ATP [cytosol] + Phosphate [extracellular space] ⇌ ADP [cytosol] + 2 Phosphate [cytosol] + H+ [cytosol] | several | 3.6.3.27, 3.A.1.7.-, 7.3.2.1 | SULKU_RS00040 and SULKU_RS00030 and SULKU_RS00065 and SULKU_RS00035 | -
rxn05150_c0: zinc transport via ABC system | H2O [cytosol] + ATP [cytosol] + Zn2+ [extracellular space] → ADP [cytosol] + Phosphate [cytosol] + Zn2+ [cytosol] + H+ [cytosol] | several | 3.A.1.15.-, 7.2.2.s | SULKU_RS09410 and SULKU_RS00155 and SULKU_RS09405 and SULKU_RS12645 and SULKU_RS12640 | -
rxn05195_c0: ATP phosphohydrolase (ferric-ion-transporting) | H2O [cytosol] + ATP [cytosol] + fe3 [extracellular space] → ADP [cytosol] + Phosphate [cytosol] + H+ [cytosol] + fe3 [cytosol] | several | 3.6.3.30, 7.2.2.e | - | -
rxn10343_c0: Mercury (Hg+2) ABC transporter | H2O [cytosol] + ATP [cytosol] + Hg2+ [cytosol] → ADP [cytosol] + Phosphate [cytosol] + H+ [cytosol] + Hg2+ [extracellular space] | several | - | SULKU_RS08730 | -